Lreu_LR13 (Lactobacillus_reuteri_MM41A_GEM): Transport
Organism: Limosilactobacillus reuteri
114 reactions and 212 genes.
The model file names no subsystems; reactions are grouped by the subsystem or pathway that their identifiers have in BiGG, VMH, KEGG or MetaCyc, so a group may be only a fragment of its pathway.

reaction | equation | compartment | EC | gene rule | PMID
2 hydroxy 3 methylbutanoate transport | 2 hydroxy 3 methyl butanoate [cytosol] + H+ [cytosol] -> 2 hydroxy 3 methyl butanoate [extracellular space] + H+ [extracellular space] | several | - | - | -
2 hydroxy 3 methylpentanoate transport | 2 hydroxy 3 methyl pentanoate [cytosol] + H+ [cytosol] -> 2 hydroxy 3 methyl pentanoate [extracellular space] + H+ [extracellular space] | several | - | - | -
L 2 hydroxycaproate transport | L 2 hydroxyisocaproate [cytosol] + H+ [cytosol] <-> L 2 hydroxyisocaproate [extracellular space] + H+ [extracellular space] | several | - | - | -
3 methylbutanal transport | 3 methylbutanal [cytosol] <-> 3 methylbutanal [extracellular space] | several | - | - | -
3 methylbutanoic acid transport H symport | 3 methylbutanoic acid [cytosol] + H+ [cytosol] <-> 3 methylbutanoic acid [extracellular space] + H+ [extracellular space] | several | - | - | -
N acetylgalactosamine PTS | N Acetyl D galactosamine [extracellular space] + Phosphoenolpyruvate [cytosol] -> N Acetyl D galactosamine 6 phosphate C8H16NO9P [cytosol] + Pyruvate [cytosol] | several | - | (lp_2647_missing and lp_2648_missing and lp_2649_missing and lp_2650_missing) and DKZ24_09405 and DKZ24_07330 | -
N-Acetyl-D-glucosamine transport via PEP:Pyr PTS | N-Acetyl-D-glucosamine [extracellular space] + Phosphoenolpyruvate [cytosol] -> N-Acetyl-D-glucosamine 6-phosphate [cytosol] + Pyruvate [cytosol] | several | - | (lp_2531_missing and DKZ24_09405 and DKZ24_07330) or (lp_2969_missing and DKZ24_09405 and DKZ24_07330) | -
R acetoin diffusion | R Acetoin [extracellular space] <-> R Acetoin [cytosol] | several | - | - | -
2 Aminoethyl phosphonate AEP transport via ABC system | 2 Aminoethyl phosphonate [extracellular space] + ATP [cytosol] + H2O [cytosol] -> 2 Aminoethyl phosphonate [cytosol] + ADP [cytosol] + H+ [cytosol] + Phosphate [cytosol] | several | - | (LLMG_RS01620_missing and LLMG_RS01625_missing and LLMG_RS01635_missing) or (LLMG_RS01620_missing and LLMG_RS01625_missing and LLMG_RS01630_missing) | -
apolipoprotein N acyl transferase | Acetyl-CoA [cytosol] + H2O [cytosol] + 2,3,4,5-Tetrahydrodipicolinate [cytosol] <-> N Acetyl L 2 amino 6 oxopimelate [default] + CoA [cytosol] | several | - | DKZ24_01805 | -
L-arabinose transport via proton symport | L-Arabinose [default] + H+ [extracellular space] <-> L-Arabinose [cytosol] + H+ [cytosol] | several | - | DKZ24_09050 | -
L asparagine reversible transport via proton symport | L-Asparagine [extracellular space] + H+ [extracellular space] -> L-Asparagine [cytosol] + H+ [cytosol] | several | - | - | -
L aspartate reversible transport via proton symport | L-Aspartate [extracellular space] + H+ [extracellular space] -> L-Aspartate [cytosol] + H+ [cytosol] | several | - | - | -
ATP synthase three protons for one ATP | ADP [cytosol] + 3 H+ [extracellular space] + Phosphate [cytosol] <-> ATP [cytosol] + H2O [cytosol] + 2 H+ [cytosol] | several | - | ((DKZ24_07350 and LLMG_RS09750_missing and DKZ24_07375 and LLMG_RS09730_missing and DKZ24_07380 and DKZ24_07370 and LLMG_RS09755_missing and LLMG_RS09765_missing) or (lp_2363_missing and DKZ24_07380 and DKZ24_07375 and DKZ24_07370 and DKZ24_07365 and lp_2368_missing and lp_2369_missing and DKZ24_07350)) or (DKZ24_07385 or DKZ24_07370 or DKZ24_07365 or DKZ24_07360 or LAR_RS02470_missing or DKZ24_07350 or DKZ24_07375 or DKZ24_07380) | -
R R  butanediol transport | (R,R)-2,3-Butanediol [cytosol] <-> R R 2 3 Butanediol [extracellular space] | several | - | - | -
Benzaldehyde transport | Benzaldehyde [cytosol] <-> Benzaldehyde [extracellular space] | several | - | - | -
Methanethiol diffusion | Methanethiol [extracellular space] <-> Methanethiol [cytosol] | several | - | - | -
Choline transport via ABC system | ATP [cytosol] + Choline [extracellular space] + H2O [cytosol] -> ADP [cytosol] + Choline [cytosol] + H+ [cytosol] + Phosphate [cytosol] | several | - | ((lp_0367_missing and lp_0368_missing) or (DKZ24_11415 and DKZ24_11410 and lp_1609_missing and lp_1610_missing)) or (DKZ24_11420 or DKZ24_11415 or DKZ24_11410) | -
choline transport in/out via proton symport | Choline [extracellular space] + H+ [extracellular space] <-> Choline [cytosol] + H+ [cytosol] | several | - | DKZ24_11405 | -
Citrate transport out via proton antiport | Citrate [cytosol] + H+ [extracellular space] -> Citrate [extracellular space] + H+ [cytosol] | several | - | - | - Closed in the default model.
cobalt transport in/out via permease (no H+) | Co2+ [cytosol] <-> Co2+ [extracellular space] | several | - | DKZ24_04030 | -
D-cysteine transport via ABC system | ATP [cytosol] + D-Cysteine [extracellular space] + H2O [cytosol] -> ADP [cytosol] + D-Cysteine [cytosol] + H+ [cytosol] + Phosphate [cytosol] | several | - | DKZ24_02865 and DKZ24_02860 and DKZ24_02870 | -
L-cysteine transport via ABC system | ATP [cytosol] + L-Cysteine [extracellular space] + H2O [cytosol] -> ADP [cytosol] + L-Cysteine [cytosol] + H+ [cytosol] + Phosphate [cytosol] | several | 3.6.3.21 | DKZ24_02865 and DKZ24_02860 and DKZ24_02870 | -
MoaDcysteine sulfur transferase | MPT synthase small subunit MoaD [default] + ATP [cytosol] + L-Cysteine [cytosol] + H2O [cytosol] -> MPT synthase sulfurylated small subunit MoaD SH [default] + AMP [cytosol] + Diphosphate [cytosol] + L-Serine [cytosol] | several | - | ((lp_1479_missing and DKZ24_08545 and (DKZ24_11140 and DKZ24_11135)) or ((DKZ24_01760 and DKZ24_01755) and lp_1479_missing and DKZ24_08545)) or (DKZ24_11135 or DKZ24_01755 or DKZ24_00825 or DKZ24_11140) | -
L serine reversible transport via proton symport | H+ [extracellular space] + L-Serine [extracellular space] <-> H+ [cytosol] + L-Serine [cytosol] | several | - | - | -
L-serine transport out via proton antiport | H+ [extracellular space] + L-Serine [cytosol] -> H+ [cytosol] + L-Serine [extracellular space] | several | - | DKZ24_05980 or DKZ24_07795 or DKZ24_05985 | -
D-alanine transport via proton symport | D-Alanine [extracellular space] + H+ [extracellular space] <-> D-Alanine [cytosol] + H+ [cytosol] | several | - | DKZ24_08855 or LLMG_RS01930_missing | -
D alanine D lactate ligase reversible | D-Alanine [cytosol] + ATP [cytosol] + D-Lactate [cytosol] <-> ADP [cytosol] + D Alanyl D lactate [default] + Phosphate [cytosol] | several | - | DKZ24_09040 | -
D Alanine ribitol teichoic acid ligase | teichoic acid containing ribitol P [default] + 25 D-Alanine [cytosol] + 25 ATP [cytosol] -> ribitol teichoic acid n25 with D Ala substitutions [default] + 25 ADP [cytosol] + 25 Phosphate [cytosol] | several | - | (DKZ24_10965 and DKZ24_10960 and lp_2017_missing and DKZ24_10950) or (DKZ24_10965 and DKZ24_10960 and lp_1406_missing and DKZ24_10950) | -
Dihydroxyacetone transport via facilitated diffusion | Dihydroxyacetone [default] <-> Dihydroxyacetone [cytosol] | several | - | DKZ24_06465 | -
Diacetyl diffusion | Diacetyl [cytosol] <-> Diacetyl [extracellular space] | several | - | - | -
deoxyribose transport in via proton symporter | Deoxyribose [default] + H+ [extracellular space] -> Deoxyribose [cytosol] + H+ [cytosol] | several | - | DKZ24_08595 | -
D-serine transport via proton symport | H+ [extracellular space] + D-Serine [extracellular space] <-> H+ [cytosol] + D-Serine [cytosol] | several | - | DKZ24_08855 or LLMG_RS01930_missing | -
Iron (II) transport via ABC system | ATP [cytosol] + Fe2+ [extracellular space] + H2O [cytosol] -> ADP [cytosol] + Fe2+ [cytosol] + H+ [cytosol] + Phosphate [cytosol] | several | - | DKZ24_00805 | -
Iron (III) transport via ABC system | ATP [cytosol] + Iron (Fe3+) [extracellular space] + H2O [cytosol] -> ADP [cytosol] + Iron (Fe3+) [cytosol] + H+ [cytosol] + Phosphate [cytosol] | several | 3.6.3.30 | DKZ24_08470 and LLMG_RS01785_missing and LLMG_RS01790_missing and LLMG_RS01800_missing | -
Folate transport via proton simport | Folate [extracellular space] + H+ [extracellular space] <-> Folate [cytosol] + H+ [cytosol] | several | - | - | -
Formate transport in via proton symport | Formate [extracellular space] + H+ [extracellular space] <-> Formate [cytosol] + H+ [cytosol] | several | - | - | -
Galactitol transport via PEP:Pyr PTS | Galactitol [extracellular space] + Phosphoenolpyruvate [cytosol] -> Galactitol 1-phosphate [cytosol] + Pyruvate [cytosol] | several | - | ((lp_3599_missing and lp_3600_missing and lp_3601_missing) or (DKZ24_09595 and lp_3547_missing and lp_3548_missing)) and DKZ24_09405 and DKZ24_07330 | -
D galactose transport in via proton symport | D-Galactose [extracellular space] + H+ [extracellular space] -> D-Galactose [cytosol] + H+ [cytosol] | several | - | DKZ24_11345 or DKZ24_06555 | -
D gluconate transport via proton symport | D Gluconate [extracellular space] + H+ [extracellular space] <-> D Gluconate [cytosol] + H+ [cytosol] | several | - | DKZ24_00655 or DKZ24_01840 | -
D-glucose transport via PEP:Pyr PTS | D-Glucose [extracellular space] + Phosphoenolpyruvate [cytosol] -> D-Glucose 6-phosphate [cytosol] + Pyruvate [cytosol] | several | - | (DKZ24_09405 and (LLMG_RS03765_missing or LLMG_RS03760_missing or LLMG_RS03755_missing) and DKZ24_07330) or ((lp_2531_missing and DKZ24_09405 and DKZ24_07330) or ((lp_3520_missing and lp_3522_missing) and DKZ24_09405 and DKZ24_07330)) | -
D-glucose transport in via proton symport | D-Glucose [extracellular space] + H+ [extracellular space] -> D-Glucose [cytosol] + H+ [cytosol] | several | - | DKZ24_08595 or DKZ24_05635 or DKZ24_08660 | -
L-glutamine transport via ABC system | ATP [cytosol] + L-Glutamine [extracellular space] + H2O [cytosol] -> ADP [cytosol] + L-Glutamine [cytosol] + H+ [cytosol] + Phosphate [cytosol] | several | 3.6.3.21 | (DKZ24_10080 and DKZ24_10085) or (DKZ24_03700 and DKZ24_03695 and DKZ24_03690) or (DKZ24_06935 and DKZ24_06940) or (DKZ24_05945 and DKZ24_05940 and DKZ24_05935 and DKZ24_05930) | -
Glucose lipoteichoic acid ligase | 0.01 Lipoteichoic acid n16 Lactis specific [cytosol] + 25 UDPglucose [cytosol] -> 0.01 Lipoteichoic acid n25 with glucose residues LRE specific [default] + 25 H+ [cytosol] + 25 UDP [cytosol] | several | - | lp_2498_missing or DKZ24_06440 or DKZ24_06435 or lp_1312_missing or lp_1311_missing or lp_1299_missing | -
L-glutamate transport via ABC system | ATP [cytosol] + L-Glutamate [default] + H2O [cytosol] -> ADP [cytosol] + L-Glutamate [cytosol] + H+ [cytosol] + Phosphate [cytosol] | several | 3.6.3.21 | LLMG_RS09920_missing and LLMG_RS09915_missing | -
L glutamate transport in via proton symport | L-Glutamate [default] + H+ [extracellular space] -> L-Glutamate [cytosol] + H+ [cytosol] | several | - | DKZ24_06575 | -
Glycine betaine transport via ABC system | ATP [cytosol] + Glycine betaine [extracellular space] + H2O [cytosol] -> ADP [cytosol] + Glycine betaine [cytosol] + H+ [cytosol] + Phosphate [cytosol] | several | - | (((DKZ24_11410 and DKZ24_11415) or (LLMG_RS05325_missing and LLMG_RS05330_missing)) or ((lp_0367_missing and lp_0368_missing) or (DKZ24_11415 and DKZ24_11410 and lp_1609_missing and lp_1610_missing))) or (DKZ24_11420 or DKZ24_11415 or DKZ24_11410) | -
Glycine betaine transport via proton symport, reversible | Glycine betaine [extracellular space] + H+ [extracellular space] <-> Glycine betaine [cytosol] + H+ [cytosol] | several | - | DKZ24_11065 or DKZ24_11405 | -
Glycerol-3-phosphate : phosphate antiporter | Glycerol 3-phosphate [extracellular space] + Phosphate [cytosol] -> Glycerol 3-phosphate [cytosol] + Phosphate [extracellular space] | several | - | LLMG_RS02750_missing | -
Glucose ribitol teichoic acid ligase | teichoic acid containing ribitol P [default] + 25 UDPglucose [cytosol] -> ribitol teichoic acid n25 with glucose substitutions [default] + 25 H+ [cytosol] + 25 UDP [cytosol] | several | - | lp_1372_missing or DKZ24_01515 or lp_2989_missing | -
H2s transport (diffusion) | Hydrogen sulfide [cytosol] <-> Hydrogen sulfide [extracellular space] | several | - | - | -
L-histidine transport via ABC system | ATP [cytosol] + H2O [cytosol] + L-Histidine [extracellular space] -> ADP [cytosol] + H+ [cytosol] + L-Histidine [cytosol] + Phosphate [cytosol] | several | 3.6.3.21 | DKZ24_03690 or DKZ24_03695 or DKZ24_03545 | -
L histidine reversible transport via proton symport | H+ [extracellular space] + L-Histidine [extracellular space] -> H+ [cytosol] + L-Histidine [cytosol] | several | - | - | -
Hydroxymethylpyrimidine ABC transporter | 4-Amino-5-hydroxymethyl-2-methylpyrimidine [extracellular space] + ATP [cytosol] + H2O [cytosol] -> 4-Amino-5-hydroxymethyl-2-methylpyrimidine [cytosol] + ADP [cytosol] + H+ [cytosol] + Phosphate [cytosol] | several | - | DKZ24_09645 and DKZ24_09640 | -
L isoleucine reversible transport via proton symport | H+ [extracellular space] + L-Isoleucine [extracellular space] <-> H+ [cytosol] + L-Isoleucine [cytosol] | several | - | (DKZ24_06170 or lp_0399_missing or lp_2213_missing or DKZ24_04125) or (DKZ24_03015 or (DKZ24_04125 or DKZ24_06175 or DKZ24_06170)) | -
Inosine transport in via proton symport | H+ [extracellular space] + Inosine [extracellular space] <-> H+ [cytosol] + Inosine [cytosol] | several | - | - | -
potassium transport via ABC system | ATP [cytosol] + H2O [cytosol] + K+ [extracellular space] -> ADP [cytosol] + H+ [cytosol] + K+ [cytosol] + Phosphate [cytosol] | several | 3.6.3.10, 3.6.3.12 | DKZ24_05750 or DKZ24_05745 | -
L-leucine transport in via proton symport | H+ [extracellular space] + L-Leucine [extracellular space] -> H+ [cytosol] + L-Leucine [cytosol] | several | - | DKZ24_03015 | -
L leucine reversible transport via proton symport | H+ [extracellular space] + L-Leucine [extracellular space] <-> H+ [cytosol] + L-Leucine [cytosol] | several | - | (DKZ24_06170 or lp_0399_missing or lp_2213_missing or DKZ24_04125) or (DKZ24_04125 or DKZ24_06175 or DKZ24_06170) | -
lysylphosphatidyl glycerol synthetase | L-Lysine-tRNA (Lys) [cytosol] + 0.01 Phospatidylglycerol Lactis specific [cytosol] -> 0.01 1 lysyl phosphatidyl glycerol LRE specific [default] + TRNA(Lys) [cytosol] | several | - | DKZ24_05880 | -
Maltose transport via ABC system | ATP [cytosol] + H2O [cytosol] + Maltose [default] -> ADP [cytosol] + H+ [cytosol] + Maltose [cytosol] + Phosphate [cytosol] | several | 3.6.3.19 | LLMG_RS03815_missing and LLMG_RS03810_missing and LLMG_RS03820_missing | -
L-malate reversible transport via proton symport | H+ [extracellular space] + L-Malate [default] <-> H+ [cytosol] + L-Malate [cytosol] | several | - | DKZ24_10160 or lp_1119_missing or lp_0594_missing | -
D-mannose transport via PEP:Pyr PTS | D-Mannose [extracellular space] + Phosphoenolpyruvate [cytosol] -> D-Mannose 6-phosphate [cytosol] + Pyruvate [cytosol] | several | - | (DKZ24_09405 and (LLMG_RS03765_missing or LLMG_RS03760_missing or LLMG_RS03755_missing) and DKZ24_07330) or (((lp_0576_missing and lp_0577_missing and lp_0586_missing and lp_0587_missing) or (lp_0575_missing and lp_0576_missing and lp_0577_missing)) and DKZ24_09405 and DKZ24_07330) | -
D-methionine transport via ABC system | ATP [cytosol] + H2O [cytosol] + D-Methionine [extracellular space] -> ADP [cytosol] + H+ [cytosol] + D-Methionine [cytosol] + Phosphate [cytosol] | several | - | (DKZ24_06680 and DKZ24_06675 and DKZ24_06685) or (DKZ24_06680 and DKZ24_06675 and LLMG_RS01740_missing) or (DKZ24_06680 and DKZ24_06675 and LLMG_RS01730_missing) or (DKZ24_06680 and DKZ24_06675 and LLMG_RS01750_missing) | -
L-methionine transport via ABC system | ATP [cytosol] + H2O [cytosol] + L-Methionine [extracellular space] -> ADP [cytosol] + H+ [cytosol] + L-Methionine [cytosol] + Phosphate [cytosol] | several | - | (DKZ24_06680 and DKZ24_06675 and LLMG_RS01730_missing) or (DKZ24_06680 and DKZ24_06675 and LLMG_RS01740_missing) or (DKZ24_06680 and DKZ24_06675 and DKZ24_06685) or (DKZ24_06680 and DKZ24_06675 and LLMG_RS01750_missing) | -
Molybdopterin guanine dinucleotide synthase | GTP [cytosol] + H+ [cytosol] + Molybdenum cofactor [cytosol] -> moldybdopterin guanine dinucleotide [default] + H2O [cytosol] + Diphosphate [cytosol] | several | - | DKZ24_08525 and DKZ24_08530 | -
magnesium transport in/out via permease (no H+) | Mg [cytosol] <-> Mg [extracellular space] | several | - | DKZ24_04030 | -
Mannitol efflux via ABC system | ATP [cytosol] + H2O [cytosol] + D-Mannitol [cytosol] -> ADP [cytosol] + H+ [cytosol] + D-Mannitol [extracellular space] + Phosphate [cytosol] | several | - | DKZ24_07445 and DKZ24_07450 | -
Mannitol transport via PEP:Pyr PTS | D-Mannitol [extracellular space] + Phosphoenolpyruvate [cytosol] -> D-Mannitol 1-phosphate [cytosol] + Pyruvate [cytosol] | several | - | (DKZ24_09405 and LLMG_RS00140_missing and LLMG_RS00150_missing and DKZ24_07330) or (((lp_0230_missing and lp_0232_missing) and DKZ24_09405 and DKZ24_07330) or (DKZ24_09405 and DKZ24_07330)) | -
manganese transport via ABC system | ATP [cytosol] + H2O [cytosol] + Mn2+ [extracellular space] -> ADP [cytosol] + H+ [cytosol] + Mn2+ [cytosol] + Phosphate [cytosol] | several | 3.6.3.35 | DKZ24_06815 and DKZ24_06805 and DKZ24_06810 | -
manganese transport in/out via proton symport | H+ [extracellular space] + Mn2+ [extracellular space] <-> H+ [cytosol] + Mn2+ [cytosol] | several | - | DKZ24_05735 or DKZ24_07470 | -
sodium transport in/out via proton antiport (one H+) | H+ [extracellular space] + Sodium [cytosol] <-> H+ [cytosol] + Sodium [extracellular space] | several | - | DKZ24_09625 or DKZ24_06725 | -
ammonia transport via diffusion | Ammonia [default] <-> Ammonia [cytosol] | several | - | DKZ24_01385 | -
nitrite transport out via proton antiport | H+ [extracellular space] + Nitrite [default] -> H+ [cytosol] + Nitrite [default] | several | - | DKZ24_08490 | -
phospho N acetylmuramoyl pentapeptide transferase meso 2 6 diaminopimelate | Undecaprenyl phosphate [cytosol] + UDP N acetylmuramoyl L alanyl D glutamyl meso 2 6 diaminopimeloyl D alanyl D lactate [default] -> Undecaprenyl diphospho N acetylmuramoyl L alanyl D glutamyl meso 2 6 diaminopimeloyl D alanyl D lactate [default] + UMP [cytosol] | several | - | DKZ24_01680 | -
UDP N acetylglucosamine N acetylmuramyl pentapeptide pyrophosphoryl undecaprenol N acetylglucosamine transferase | UDP-N-acetyl-D-glucosamine [cytosol] + Undecaprenyl diphospho N acetylmuramoyl L alanyl D glutamyl meso 2 6 diaminopimeloyl D alanyl D lactate [default] -> H+ [cytosol] + Undecaprenyl diphospho N acetylmuramoyl N acetylglucosamine L alanyl D glutamyl meso 2 6 diaminopimeloyl D alanyl D lactate [default] + UDP [cytosol] | several | - | DKZ24_01690 | -
peptidoglycan glycosyltransferase | Undecaprenyl diphospho N acetylmuramoyl N acetylglucosamine L alanyl D glutamyl meso 2 6 diaminopimeloyl D alanyl D lactate [default] -> peptidoglycan with D lac as C terminal residue to form pentadepsipeptide [default] + Undecaprenyl diphosphate [cytosol] | several | - | (DKZ24_11535 and DKZ24_07945 and DKZ24_01675) or (DKZ24_11535 and DKZ24_07945 and DKZ24_02415) | -
Phenylethylalcohol transport | Phenylethyl alcohol [cytosol] <-> Phenylethyl alcohol [extracellular space] | several | - | - | -
L phenylalanine reversible transport via proton symport | H+ [extracellular space] + L-Phenylalanine [extracellular space] <-> H+ [cytosol] + L-Phenylalanine [cytosol] | several | - | - | -
Phosphate transport via ABC system | ATP [cytosol] + H2O [cytosol] + Phosphate [extracellular space] -> ADP [cytosol] + H+ [cytosol] + 2 Phosphate [cytosol] | several | 3.6.3.27 | (DKZ24_05800 and DKZ24_05790 and LLMG_RS09490_missing and DKZ24_05785 and DKZ24_05795 and LLMG_RS09515_missing) or (lp_0733_missing and DKZ24_05800 and DKZ24_05795 and DKZ24_05790 and DKZ24_05785 and lp_0750_missing and DKZ24_05780) | -
Diphosphate transport in via ABC system | ATP [cytosol] + H2O [cytosol] + Diphosphate [extracellular space] -> ADP [cytosol] + H+ [cytosol] + Phosphate [cytosol] + Diphosphate [cytosol] | several | - | DKZ24_05800 and DKZ24_05790 and LLMG_RS09490_missing and DKZ24_05785 and DKZ24_05795 and LLMG_RS09515_missing | -
1 3 propanediol dehydrogenase | Propane 1 3 diol [default] + NAD+ [cytosol] <-> 3_Hydroxypropanal [default] + H+ [cytosol] + NADH [cytosol] | several | - | DKZ24_05630 | -
aldehyde dehydrogenase | 3_Hydroxypropanal [default] + CoA [cytosol] + NAD+ [cytosol] -> 3-Hydroxypropionyl-CoA [cytosol] + H+ [cytosol] + NADH [cytosol] | several | - | DKZ24_02725 or DKZ24_03275 | -
Putrescine transport via ABC system | ATP [cytosol] + H2O [cytosol] + Putrescine [extracellular space] -> ADP [cytosol] + H+ [cytosol] + Phosphate [cytosol] + Putrescine [cytosol] | several | 3.6.3.31 | DKZ24_09270 and DKZ24_09280 and DKZ24_09275 and DKZ24_09265 | -
precursor Z synthase | GTP [cytosol] -> Precursor Z in molybdenum cofactor biosynthesis [default] + Diphosphate [cytosol] | several | - | lp_1480_missing and lp_1492_missing and DKZ24_08540 | -
L ribulokinase ribitol | ATP [cytosol] + D-ribitol [default] -> ADP [cytosol] + H+ [cytosol] + D Ribitol 5 phosphate [default] | several | - | DKZ24_09055 | -
Riboflavin transport in via proton symport | H+ [extracellular space] + Riboflavin [extracellular space] -> H+ [cytosol] + Riboflavin [cytosol] | several | - | - | -
Ribose transport via ABC system | ATP [cytosol] + H2O [cytosol] + D-Ribose [extracellular space] -> ADP [cytosol] + H+ [cytosol] + Phosphate [cytosol] + D-Ribose [cytosol] | several | 3.6.3.17 | DKZ24_04070 | -
L iditol 2 dehydrogenase | L_Iditol [default] + NAD+ [cytosol] <-> H+ [cytosol] + NADH [cytosol] + L_Sorbose [default] | several | - | DKZ24_07465 | -
L sorbitol dehydrogenase L sorbose producing | NAD+ [cytosol] + L_Sorbitol [default] -> H+ [cytosol] + NADH [cytosol] + L_Sorbose [default] | several | - | DKZ24_07465 | -
Sucrose phosphorylase | Phosphate [cytosol] + Sucrose [default] -> D-Fructose [cytosol] + D-Glucose 1-phosphate [cytosol] | several | - | DKZ24_05680 | -
Fructose efflux via ABC system | ATP [cytosol] + D-Fructose [cytosol] + H2O [cytosol] -> ADP [cytosol] + D-Fructose [extracellular space] + H+ [cytosol] + Phosphate [cytosol] | several | - | DKZ24_08685 | -
D-fructose transport via PEP:Pyr PTS | D-Fructose [extracellular space] + Phosphoenolpyruvate [cytosol] -> D-Fructose 1-phosphate [cytosol] + Pyruvate [cytosol] | several | - | ((DKZ24_09405 and LLMG_RS07900_missing and DKZ24_07330) or (DKZ24_09405 and (LLMG_RS03765_missing or LLMG_RS03760_missing or LLMG_RS03755_missing) and DKZ24_07330)) or (lp_2097_missing and DKZ24_09405 and DKZ24_07330) | -
Sulfate transport in via proton symport | H+ [extracellular space] + Sulfate [extracellular space] -> H+ [cytosol] + Sulfate [cytosol] | several | - | LLMG_RS00350_missing | -
Spermidine transport via ABC system | ATP [cytosol] + H2O [cytosol] + Spermidine [extracellular space] -> ADP [cytosol] + H+ [cytosol] + Phosphate [cytosol] + Spermidine [cytosol] | several | 3.6.3.31 | DKZ24_09270 and DKZ24_09280 and DKZ24_09275 and DKZ24_09265 | -
Sucrose transport via PEP:Pyr PTS | Phosphoenolpyruvate [cytosol] + Sucrose [extracellular space] -> Pyruvate [cytosol] + Sucrose 6-phosphate [cytosol] | several | - | ((DKZ24_09405 and DKZ24_07330) or (DKZ24_09405 and LLMG_RS07195_missing and DKZ24_07330)) or (((lp_0185_missing or lp_3219_missing) and DKZ24_09405 and DKZ24_07330) or ((lp_3520_missing and lp_3522_missing) and DKZ24_09405 and DKZ24_07330)) | -
Sulfate transporter via ABC | ATP [cytosol] + H2O [cytosol] + Sulfate [extracellular space] -> ADP [cytosol] + H+ [cytosol] + Phosphate [cytosol] + Sulfate [cytosol] | several | - | DKZ24_07910 | -
thymidine transport in via proton symport | H+ [extracellular space] + Thymidine [default] -> H+ [cytosol] + Thymidine [cytosol] | several | - | DKZ24_10095 | -
Thiamine transport via ABC system | ATP [cytosol] + H2O [cytosol] + Thiamin [extracellular space] -> ADP [cytosol] + H+ [cytosol] + Phosphate [cytosol] + Thiamin [cytosol] | several | - | - | -
Trehalose transport via PEP:Pyr PTS | Phosphoenolpyruvate [cytosol] + Trehalose [extracellular space] -> Pyruvate [cytosol] + Alpha,alpha'-Trehalose 6-phosphate [cytosol] | several | 2.7.1.69 | (DKZ24_09405 and LLMG_RS02305_missing and DKZ24_07330) or ((lp_0264_missing and lp_0265_missing) and DKZ24_09405 and DKZ24_07330) | -
L tryptophan reversible transport via proton symport | H+ [extracellular space] + L-Tryptophan [extracellular space] <-> H+ [cytosol] + L-Tryptophan [cytosol] | several | - | - | -
L-tyrosine transport in/out via proton symport | H+ [extracellular space] + L-Tyrosine [extracellular space] <-> H+ [cytosol] + L-Tyrosine [cytosol] | several | - | DKZ24_07695 or DKZ24_04015 | -
Uracil transport in via proton symport | H+ [extracellular space] + Uracil [extracellular space] -> H+ [cytosol] + Uracil [cytosol] | several | - | DKZ24_07345 | -
L valine reversible transport via proton symport | H+ [extracellular space] + L-Valine [extracellular space] <-> H+ [cytosol] + L-Valine [cytosol] | several | - | DKZ24_04125 or DKZ24_06175 or DKZ24_06170 | -
Xanthine transport in via proton symport | H+ [extracellular space] + Xanthine [extracellular space] -> H+ [cytosol] + Xanthine [cytosol] | several | - | DKZ24_04020 | -
Zinc transport via ABC system | ATP [cytosol] + H2O [cytosol] + Zinc [extracellular space] -> ADP [cytosol] + H+ [cytosol] + Phosphate [cytosol] + Zinc [cytosol] | several | 3.6.3.5 | DKZ24_06810 and LLMG_RS12025_missing and LLMG_RS12035_missing | -
Arginineornithine antiporter | L-Arginine [extracellular space] + L Ornithine [cytosol] <-> L-Arginine [cytosol] + L Ornithine [extracellular space] | several | - | (LLMG_RS11565_missing or DKZ24_01535) or (DKZ24_07280 or DKZ24_05695 or DKZ24_07275 or DKZ24_03990 or DKZ24_01535) | -
ornithine transport in via proton symport | H+ [extracellular space] + L Ornithine [extracellular space] -> H+ [cytosol] + L Ornithine [cytosol] | several | - | DKZ24_07280 | -
Copper transport via ABC system | ATP [cytosol] + Cu2+ [extracellular space] + H2O [cytosol] -> ADP [cytosol] + Copper [cytosol] + H+ [cytosol] + Phosphate [cytosol] | several | 3.6.3.4 | DKZ24_10750 and DKZ24_10745 | -
Copper export via ATPase | ATP [cytosol] + Copper [cytosol] + H2O [cytosol] -> ADP [cytosol] + Cu2+ [extracellular space] + H+ [cytosol] + Phosphate [cytosol] | several | 3.6.3.-, 3.6.3.4 | DKZ24_10755 | -
L-proline transport via ABC system | ATP [cytosol] + H2O [cytosol] + L-Proline [extracellular space] -> ADP [cytosol] + H+ [cytosol] + Phosphate [cytosol] + L-Proline [cytosol] | several | - | LLMG_RS05325_missing and LLMG_RS05330_missing | -
L proline transport out via proton antiport | H+ [extracellular space] + L-Proline [cytosol] -> H+ [cytosol] + L-Proline [extracellular space] | several | - | - | -
L threonine reversible transport via proton symport | H+ [extracellular space] + L-Threonine [extracellular space] <-> H+ [cytosol] + L-Threonine [cytosol] | several | - | - | -
L-threonine transport out via proton antiport | H+ [extracellular space] + L-Threonine [cytosol] -> H+ [cytosol] + L-Threonine [extracellular space] | several | - | DKZ24_05980 or DKZ24_07795 or DKZ24_05985 | -

Genes: lp_2647_missing, lp_2648_missing, lp_2649_missing, lp_2650_missing, DKZ24_09405, DKZ24_07330, lp_2531_missing, lp_2969_missing, LLMG_RS01620_missing, LLMG_RS01625_missing, LLMG_RS01635_missing, LLMG_RS01630_missing, DKZ24_09040, DKZ24_01805, DKZ24_09050, LLMG_RS11565_missing, DKZ24_01535, DKZ24_07280, DKZ24_05695, DKZ24_07275, DKZ24_03990, DKZ24_07350, LLMG_RS09750_missing, DKZ24_07375, LLMG_RS09730_missing, DKZ24_07380, DKZ24_07370, LLMG_RS09755_missing, LLMG_RS09765_missing, lp_2363_missing, DKZ24_07365, lp_2368_missing, lp_2369_missing, DKZ24_07385, DKZ24_07360, LAR_RS02470_missing, lp_0367_missing, lp_0368_missing, DKZ24_11415, DKZ24_11410, lp_1609_missing, lp_1610_missing, DKZ24_11420, DKZ24_11405, DKZ24_04030, DKZ24_02865, DKZ24_02860, DKZ24_02870, DKZ24_10750, DKZ24_10745, DKZ24_10755, DKZ24_08855, LLMG_RS01930_missing, DKZ24_10965, DKZ24_10960, lp_2017_missing, DKZ24_10950, lp_1406_missing, DKZ24_06465, DKZ24_08595, DKZ24_00805, DKZ24_08470, LLMG_RS01785_missing, LLMG_RS01790_missing, LLMG_RS01800_missing, DKZ24_08685, LLMG_RS07900_missing, LLMG_RS03765_missing, LLMG_RS03760_missing, LLMG_RS03755_missing, lp_2097_missing, lp_3599_missing, lp_3600_missing, lp_3601_missing, DKZ24_09595, lp_3547_missing, lp_3548_missing, DKZ24_11345, DKZ24_06555, DKZ24_00655, DKZ24_01840, lp_3520_missing, lp_3522_missing, DKZ24_05635, DKZ24_08660, DKZ24_10080, DKZ24_10085, DKZ24_03700, DKZ24_03695, DKZ24_03690, DKZ24_06935, DKZ24_06940, DKZ24_05945, DKZ24_05940, DKZ24_05935, DKZ24_05930, lp_2498_missing, DKZ24_06440, DKZ24_06435, lp_1312_missing, lp_1311_missing, lp_1299_missing, LLMG_RS09920_missing, LLMG_RS09915_missing, DKZ24_06575, LLMG_RS05325_missing, LLMG_RS05330_missing, DKZ24_11065, LLMG_RS02750_missing, lp_1372_missing, DKZ24_01515, lp_2989_missing, DKZ24_03545, DKZ24_09645, DKZ24_09640, DKZ24_06170, lp_0399_missing, lp_2213_missing, DKZ24_04125, DKZ24_03015, DKZ24_06175, DKZ24_05750, DKZ24_05745, DKZ24_05880, LLMG_RS03815_missing, LLMG_RS03810_missing, LLMG_RS03820_missing, DKZ24_10160, lp_1119_missing, lp_0594_missing, lp_0576_missing, lp_0577_missing, lp_0586_missing, lp_0587_missing, lp_0575_missing, DKZ24_06680, DKZ24_06675, DKZ24_06685, LLMG_RS01740_missing, LLMG_RS01730_missing, LLMG_RS01750_missing, DKZ24_08525, DKZ24_08530, DKZ24_07445, DKZ24_07450, LLMG_RS00140_missing, LLMG_RS00150_missing, lp_0230_missing, lp_0232_missing, DKZ24_06815, DKZ24_06805, DKZ24_06810, DKZ24_05735, DKZ24_07470, lp_1479_missing, DKZ24_08545, DKZ24_11140, DKZ24_11135, DKZ24_01760, DKZ24_01755, DKZ24_00825, DKZ24_09625, DKZ24_06725, DKZ24_01385, DKZ24_08490, DKZ24_01680, DKZ24_02725, DKZ24_03275, DKZ24_11535, DKZ24_07945, DKZ24_01675, DKZ24_02415, DKZ24_05800, DKZ24_05790, LLMG_RS09490_missing, DKZ24_05785, DKZ24_05795, LLMG_RS09515_missing, lp_0733_missing, lp_0750_missing, DKZ24_05780, DKZ24_05630, DKZ24_09270, DKZ24_09280, DKZ24_09275, DKZ24_09265, lp_1480_missing, lp_1492_missing, DKZ24_08540, DKZ24_09055, DKZ24_04070, DKZ24_07465, DKZ24_05680, DKZ24_05980, DKZ24_07795, DKZ24_05985, LLMG_RS00350_missing, LLMG_RS07195_missing, lp_0185_missing, lp_3219_missing, DKZ24_07910, DKZ24_10095, LLMG_RS02305_missing, lp_0264_missing, lp_0265_missing, DKZ24_07695, DKZ24_04015, DKZ24_01690, DKZ24_07345, DKZ24_04020, LLMG_RS12025_missing, LLMG_RS12035_missing